Fructoselysine and Psicoselysine Degradation (SMP0477698)

Organism: Bacteroides sp. 4_1_36
Category: Metabolite Pathway / Metabolic
Propagated by homology from SMP0002063

Description:
Fructosamines are compounds that result from glycation reactions between a sugar and a primary amine, followed by isomerization via the Amadori rearrangement. In fructoselysine degradation, fructoselysine firstly converts to 1-[(5-Amino-5-carboxypentyl)amino]-1-deoxyfructose by protein frlC, and then 1-[(5-Amino-5-carboxypentyl)amino]-1-deoxyfructose is transformed to fructoselysine-6-phosphate by fructoselysine kinase which is powered by ATP. Fructoselysine-6-phosphate finally degrades to β-D-Glucose 6-phosphate and L-lysine by fructoselysine 6-phosphate deglycase.